Riboflavin metabolism in Mycobacterium bovis BCG str. Mexico
Subsystem of Path2Models BMID000000140279, a genome-scale metabolic model of Mycobacterium bovis BCG str. Mexico. It holds 11 reactions and 14 genes.
The model assigns no subsystems; reactions are grouped by the KEGG pathway of their KEGG reaction, so a group may be only a fragment of its pathway. Arrows are two-way because the pipeline did not curate directions.

1. ATP:FMN adenylyltransferase, EC 2.7.7.2
   H(+) + ATP + flavin mononucleotide ⇌ diphosphate(3-) + FAD  (intracellular)
   Genes: BCGMEX_2797c or MetaCyc_GJXR_2835_MONOMER

2. GTP 7,8-8,9-dihydrolase (diphosphate-forming), EC 3.5.4.25
   3 H2O + GTP ⇌ 2 H(+) + diphosphate(3-) + formate + 2,5-diamino-4-hydroxy-6-(5-phosphonatoribosylamino)pyrimidine(3-)  (intracellular)
   Genes: BCGMEX_1448 or BCGMEX_1960 or MetaCyc_GJXR_1470_MONOMER

3. 2,5-Diamino-6-hydroxy-4-(5-phosphoribosylamino)-pyrimidine 2-aminohydrolase, EC 3.5.4.26
   H(+) + H2O + 2,5-diamino-4-hydroxy-6-(5-phosphonatoribosylamino)pyrimidine(3-) ⇌ NH4(+) + 5-amino-6-(5-phospho-D-ribosylamino)uracil  (intracellular)
   Genes: BCGMEX_1442 or MetaCyc_GJXR_1464_MONOMER

4. 5-amino-6-(5-phosphoribitylamino)uracil:NADP+ 1'-oxidoreductase, EC 1.1.1.193
   H(+) + 5-amino-6-(5-phospho-D-ribosylamino)uracil + NADPH ⇌ 5-amino-6-(5-phospho-D-ribitylamino)uracil + NADP(+)  (intracellular)
   Genes: BCGMEX_1442 or MetaCyc_GJXR_2715_MONOMER

5. R07280, EC 3.1.3.-
   5-amino-6-(D-ribitylamino)uracil + phosphate ⇌ 5-amino-6-(5-phospho-D-ribitylamino)uracil + H2O  (intracellular)

6. D-ribulose 5-phosphate formate-lyase (L-3,4-dihydroxybutan-2-one 4-phosphate-forming), EC 4.1.99.12
   H(+) + 1-deoxy-L-glycero-tetrulose 4-phosphate + formate ⇌ D-ribulose 5-phosphate(2-)  (intracellular)
   Genes: BCGMEX_1448 or BCGMEX_1960 or MetaCyc_GJXR_1470_MONOMER or MetaCyc_GJXR_1984_MONOMER

7. ATP:riboflavin 5'-phosphotransferase, EC 2.7.1.26
   H(+) + flavin mononucleotide + ADP ⇌ riboflavin + ATP  (intracellular)
   Genes: BCGMEX_2797c or MetaCyc_GJXR_2835_MONOMER

8. 6,7-Dimethyl-8-(1-D-ribityl)lumazine:6,7-dimethyl-8-(1-D-ribityl)lumazine 2,3-butanediyltransferase, EC 2.5.1.9
   H(+) + riboflavin + 5-amino-6-(D-ribitylamino)uracil ⇌ H(+) + 2 6,7-dimethyl-8-(1-D-ribityl)lumazine  (intracellular)
   Genes: BCGMEX_1445 or MetaCyc_GJXR_1467_MONOMER or MetaCyc_GJXR_1471_MONOMER

9. 5-amino-6-(D-ribitylamino)uracil butanedionetransferase, EC 2.5.1.78, 2.5.1.9
   H(+) + 6,7-dimethyl-8-(1-D-ribityl)lumazine + 2 H2O + phosphate ⇌ H(+) + 1-deoxy-L-glycero-tetrulose 4-phosphate + 5-amino-6-(D-ribitylamino)uracil  (intracellular)
   Genes: BCGMEX_1449 or MetaCyc_GJXR_1471_MONOMER

10. CTP:riboflavin 5'-phosphotransferase, EC 2.7.1.161
   H(+) + CDP + flavin mononucleotide ⇌ riboflavin + CTP(3-)  (intracellular)
   Genes: BCGMEX_2797c

11. R09083, EC 1.14.99.40
   5,6-dimethylbenzimidazole + H2O + D-erythrose 4-phosphate(2-) ⇌ FMNH2 + dioxygen  (intracellular)
   Genes: BCGMEX_0316

Genes: BCGMEX_1448, BCGMEX_1960, MetaCyc_GJXR_1470_MONOMER, MetaCyc_GJXR_1984_MONOMER, BCGMEX_2797c, MetaCyc_GJXR_2835_MONOMER, BCGMEX_1442, MetaCyc_GJXR_1464_MONOMER, MetaCyc_GJXR_2715_MONOMER, BCGMEX_1449, MetaCyc_GJXR_1471_MONOMER, BCGMEX_1445, MetaCyc_GJXR_1467_MONOMER, BCGMEX_0316